Streptococcus_thermophilus_CNRZ1066_SEED_model (yw595/SEED): Thiamin biosynthesis
Organism: Streptococcus thermophilus CNRZ1066
3 reactions and 2 genes.

- ATP + Thiamin <=> AMP + TPP in the cytosol. ATP:thiamin pyrophosphotransferase (EC 2.7.6.2), encoded by peg.921.
- ATP + Toxopyrimidine <=> ADP + 4-Amino-5-phosphomethyl-2-methylpyrimidine in the cytosol. ATP:4-amino-5-hydroxymethyl-2-methylpyrimidine 5-phosphotransferase (EC 2.7.1.49), encoded by peg.1296.
- ATP + 4-Amino-5-phosphomethyl-2-methylpyrimidine <=> ADP + 4-Amino-2-methyl-5-diphosphomethylpyrimidine in the cytosol. ATP:4-amino-2-methyl-5-phosphomethylpyrimidine phosphotransferase (EC 2.7.4.7), encoded by peg.1296.